Lactobacillus rhamnosus strain Lrh22 (Tjmoutinho/Lactobacillus): Naphthalene degradation
Organism: Lacticaseibacillus rhamnosus
7 reactions and 3 genes.
The model file names no subsystems; reactions are grouped by the subsystem or pathway that their identifiers have in BiGG, VMH, KEGG or MetaCyc, so a group may be only a fragment of its pathway.

1. rxn04723, EC 1.2.1.-
   H2O + NAD + 3-Methylsalicylaldehyde <=> NADH + 2 H+ + 3-Methylsalicylate  (cytosol)
   Genes: 47715_._144_._peg_._178

2. (2-naphthyl)methanol:NAD+ oxidoreductase, EC 1.1.1.1
   NAD + (2-Naphthyl)methanol <=> NADH + H+ + 2-Naphthaldehyde  (cytosol)
   Genes: 47715_._144_._peg_._2449 or 47715_._144_._peg_._2589

3. rxn04737, EC 1.2.1.-
   H2O + NAD + 2-Naphthaldehyde <=> NADH + 2 H+ + 2-Naphthoic acid  (cytosol)
   Genes: 47715_._144_._peg_._178

4. salicylaldehyde:NAD+ oxidoreductase, EC 1.2.1.-, 1.2.1.65
   H2O + NAD + Salicylaldehyde <=> NADH + 2 H+ + SALC  (cytosol)
   Genes: 47715_._144_._peg_._178

5. 1-hydroxymethylnaphthalene:NAD+ oxidoreductase, EC 1.1.1.1
   NAD + 1-Naphthalenemethanol <=> NADH + H+ + 1-Naphthaldehyde  (cytosol)
   Genes: 47715_._144_._peg_._2449 or 47715_._144_._peg_._2589

6. rxn04727, EC 1.2.1.-
   H2O + NAD + 1-Naphthaldehyde <=> NADH + 2 H+ + 1-Naphthoic acid  (cytosol)
   Genes: 47715_._144_._peg_._178

7. rxn04744, EC 1.2.1.-
   H2O + NAD + 4-Hydroxymethylsalicylaldehyde <=> NADH + 2 H+ + 4-Hydroxymethylsalicylate  (cytosol)
   Genes: 47715_._144_._peg_._178